Streptococcus_ratti_FA-1_=_DSM_20564_SEED_model (opencobra/COBRA.papers): Valine, leucine and isoleucine biosynthesis
Organism: Streptococcus ratti
8 reactions and 6 genes.
The model file names no subsystems; reactions are grouped by the subsystem or pathway that their identifiers have in BiGG, VMH, KEGG or MetaCyc, so a group may be only a fragment of its pathway.

reaction | equation | compartment | EC | gene rule | PMID
acetyl CoA 3 methyl 2 oxobutanoate C acetyltransferase thioester hydrolysing carboxymethyl forming | H2O + Acetyl-CoA + 3-Methyl-2-oxobutanoate -> CoA + H+ + 2-Isopropylmalate | cytosol_0 | 2.3.3.13, 4.1.3.12 | SRA_RS06765 | -
2-Isopropylmalate hydro-lyase | 2-Isopropylmalate <-> H2O + 2-Isopropylmaleate | cytosol_0 | 4.2.1.33 | SRA_RS06745 or SRA_RS06750 or (SRA_RS06750 and SRA_RS06745) | -
3-Isopropylmalate hydro-lyase | 3-Isopropylmalate <-> H2O + 2-Isopropylmaleate | cytosol_0 | 4.2.1.33 | SRA_RS06745 or SRA_RS06750 or (SRA_RS06750 and SRA_RS06745) | -
(S)-2-Aceto-2-hydroxybutanoate:NADP+ oxidoreductase (isomerizing) | 2-Aceto-2-hydroxybutanoate <-> (R)-3-Hydroxy-3-methyl-2-oxopentanoate | cytosol_0 | 1.1.1.86, 5.4.99.3 | SRA_RS09410 | -
2 3 Dihydroxy 3 methylpentanoate NADP plus oxidoreductase isomerizing | NADP + 2,3-Dihydroxy-3-methylvalerate <-> NADPH + H+ + (R)-3-Hydroxy-3-methyl-2-oxopentanoate | cytosol_0 | 1.1.1.86 | SRA_RS09410 | -
3-Isopropylmalate:NAD+ oxidoreductase | NAD + 3-Isopropylmalate <-> NADH + H+ + 2-isopropyl-3-oxosuccinate | cytosol_0 | 1.1.1.85 | SRA_RS06760 | -
2 3 Dihydroxy 3 methylpentanoate hydro lyase | 2,3-Dihydroxy-3-methylvalerate -> H2O + 3MOP | cytosol_0 | 4.2.1.9 | SRA_RS08950 | -
2 3 Dihydroxy 3 methylbutanoate NADP plus oxidoreductase isomerizing | NADP + 2,3-Dihydroxy-isovalerate <-> NADPH + H+ + 2-Oxo-3-hydroxyisovalerate | cytosol_0 | 1.1.1.86 | SRA_RS09410 | -

Genes: SRA_RS06765, SRA_RS09410, SRA_RS06745, SRA_RS06750, SRA_RS06760, SRA_RS08950